One subsystem of AGORA2 Enterococcus faecalis ERV37, a genome-scale metabolic model of Enterococcus faecalis ERV37, version 2.01: 5 reactions and 6 genes.

1. GD1b synthase
   CMP-N-acetyl-beta-neuraminate(2-) + ganglioside GM1 <=> CMP + GD1b + H+  (cytosol)
   Genes: HMPREF1333_RS04140

2. GD2 synthase
   N-Acetyl-D-galactosaminyl-1,4-beta-N-acetylneuraminyl-2,3-alpha-D- galactosyl-1,4-beta-D-glucosylceramide + CMP-N-acetyl-beta-neuraminate(2-) <=> CMP + GD2 + H+  (cytosol)
   Genes: HMPREF1333_RS04140

3. GQ1 synthase
   CMP-N-acetyl-beta-neuraminate(2-) + GT1a <=> CMP + GQ1 + H+  (cytosol)
   Genes: HMPREF1333_RS04140

4. GT1b synthase
   CMP-N-acetyl-beta-neuraminate(2-) + N-acetylneuraminosyl-D-galactosyl-N-acetyl-D-galactosaminyl-(N-acetylneuraminosyl)-D-galactosyl-D-glucosylceramide dianion <=> CMP + GT1b + H+  (cytosol)
   Genes: HMPREF1333_RS04140

5. Sialidase, Cytosol (Neu2)
   GT1b + H2O => N-acetylneuraminate + GD1b  (cytosol)
   Genes: HMPREF1333_RS04325 or HMPREF1333_RS08170 or HMPREF1333_RS18670 or HMPREF1333_RS08195 or WP_010715114.1

Genes: HMPREF1333_RS04140, HMPREF1333_RS04325, HMPREF1333_RS08170, HMPREF1333_RS18670, HMPREF1333_RS08195, WP_010715114.1

Subsystem: O-glycan degradation